One subsystem of AGORA2 Staphylococcus aureus subsp aureus CIGC340D, a genome-scale metabolic model of Staphylococcus aureus subsp aureus CIGC340D, version 2.01: 11 reactions and 11 genes.

1. adenylsuccinate lyase, EC 4.3.2.2
   N6-(1,2-Dicarboxyethyl)-AMP ⇌ AMP + Fumarate  (cytosol)
   Genes: DH43_RS15635
   Rhea 16856; KEGG R01083; MetaNetX MNXR95493

2. adenylosuccinate lyase, EC 4.3.2.2
   (S)-2-[5-Amino-1-(5-phospho-D-ribosyl)imidazole-4-carboxamido]succinate ⇌ 5-Amino-1-(5-Phospho-D-ribosyl)imidazole-4-carboxamide + Fumarate  (cytosol)
   Genes: DH43_RS15635
   MetaNetX MNXR95494

3. Phosphoribosylaminoimidazolecarboxamide Formyltransferase, EC 2.1.2.3
   10-Formyltetrahydrofolate + 5-Amino-1-(5-Phospho-D-ribosyl)imidazole-4-carboxamide ⇌ 5-Formamido-1-(5-phospho-D-ribosyl)imidazole-4-carboxamide + 5,6,7,8-Tetrahydrofolate  (cytosol)
   Genes: 931455.3.1452_12.peg
   Rhea 22195; KEGG R04560; MetaNetX MNXR95639

4. IMP Cyclohydrolase, EC 2.1.2.3, 3.5.4.10
   H2O + IMP ⇌ 5-Formamido-1-(5-phospho-D-ribosyl)imidazole-4-carboxamide  (cytosol)
   Genes: 931455.3.1452_12.peg
   Rhea 18448; KEGG R01127; MetaNetX MNXR100783

5. Glutamine Phosphoribosyldiphosphate Amidotransferase, EC 2.4.2.14
   L-glutamine + H2O + 5-Phospho-alpha-D-ribose 1-diphosphate → L-glutamate + Diphosphate + 5-Phospho-beta-D-ribosylamine  (cytosol)
   Genes: 931455.3.1449.peg
   Rhea 14908; KEGG R01072; MetaNetX MNXR100287

6. phosphoribosylglycinamide synthetase, EC 6.3.4.13
   ATP + Glycine + 5-Phospho-beta-D-ribosylamine → ADP + N1-(5-Phospho-D-ribosyl)glycinamide + H+ + phosphate  (cytosol)
   Genes: 931455.3.1453.peg
   MetaNetX MNXR69784

7. phosphoribosylglycinamide formyltransferase, irreversible, EC 2.1.2.2
   10-Formyltetrahydrofolate + N1-(5-Phospho-D-ribosyl)glycinamide → N2-Formyl-N1-(5-phospho-D-ribosyl)glycinamide + H+ + 5,6,7,8-Tetrahydrofolate  (cytosol)
   Genes: 931455.3.1451_3.peg
   MetaNetX MNXR2551

8. Phosphoribosylformylglycinamidine Synthase, EC 6.3.5.3
   ATP + N2-Formyl-N1-(5-phospho-D-ribosyl)glycinamide + L-glutamine + H2O → ADP + 2-(Formamido)-N1-(5-phospho-D-ribosyl)acetamidine + L-glutamate + H+ + phosphate  (cytosol)
   Genes: 931455.3.1446_7.peg or 931455.3.1447_6.peg or 931455.3.1448_5.peg
   MetaNetX MNXR103165

9. phosphoribosylaminoimidazole synthase, EC 6.3.3.1
   ATP + 2-(Formamido)-N1-(5-phospho-D-ribosyl)acetamidine → ADP + 5-amino-1-(5-phospho-D-ribosyl)imidazole + 2 H+ + phosphate  (cytosol)
   Genes: 931455.3.1450_8.peg
   MetaNetX MNXR103157

10. Phosphoribosylaminoimidazole carboxylase, EC 4.1.1.21
   5-amino-1-(5-phospho-D-ribosyl)imidazole + ATP + Bicarbonate → 5-amino-1-(5-phospho-D-ribosyl)imidazole-4-carboxylate + ADP + H+ + phosphate  (cytosol)
   Genes: 931455.3.1444_15.peg
   MetaNetX MNXR79878

11. phosphoribosylaminoimidazolesuccinocarboxamide synthase, EC 6.3.2.6
   5-amino-1-(5-phospho-D-ribosyl)imidazole-4-carboxylate + L-aspartate + ATP → (S)-2-[5-Amino-1-(5-phospho-D-ribosyl)imidazole-4-carboxamido]succinate + ADP + H+ + phosphate  (cytosol)
   Genes: 931455.3.1445_10.peg
   MetaNetX MNXR103158

Subsystem: Purine synthesis